One subsystem of Chang2011_MetabolicNetworkReconstruction_ChlamydomonasReinhardtii (WiFuchs/cvmax), a genome-scale metabolic model of Chlamydomonas reinhardtii: 32 reactions and 22 genes.

reaction | equation | compartment | EC | gene rule | PMID
2-Phosphoglycolate transport via passive diffusion, glyoxysomal | 2-Phosphoglycolate [glyoxysome] <=> 2-Phosphoglycolate [cytosol] | several | - | - | -
3-Phospho-D-glycerate transport, glycosome to cytosol | 3-Phospho-D-glycerate [glyoxysome] <=> 3-Phospho-D-glycerate [cytosol] | several | - | - | -
Acetyl-CoA:CoA antiporter, glyoxysomal | Acetyl-CoA [cytosol] + CoA [glyoxysome] <=> Acetyl-CoA [glyoxysome] + CoA [cytosol] | several | - | CRv4_Au5.s7.g14228.t1 | -
Asparagine/H+ symporter, glyoxysomal | L-Asparagine [cytosol] + H+ [cytosol] <=> L-Asparagine [glyoxysome] + 2 H+ [glyoxysome] | several | - | CRv4_Au5.s3.g10521.t1 | -
Amino acid transporter (asp-L), glyoxysomal | L-Aspartate [glyoxysome] + H+ [glyoxysome] <=> L-Aspartate [cytosol] + H+ [cytosol] | several | - | CRv4_Au5.s6.g12686.t1 | -
citrate transport, glyoxysome | Citrate [cytosol] <=> Citrate [glyoxysome] | several | - | - | -
CO2 peroxisomal transport | CO2 [cytosol] <=> CO2 [glyoxysome] | several | - | - | -
CoA transport, glyxosyome | CoA [cytosol] + H+ [cytosol] <=> CoA [glyoxysome] + H+ [glyoxysome] | several | - | - | -
fatty acyl-CoA peroxisomal transport via ABC system (16:0) | ATP [cytosol] + H2O [cytosol] + Palmitoyl-CoA (n-C16:0CoA) [cytosol] => ADP [cytosol] + H+ [cytosol] + Phosphate [cytosol] + Palmitoyl-CoA (n-C16:0CoA) [glyoxysome] | several | - | CRv4_Au5.s15.g5813.t1 | -
fatty acyl-CoA peroxisomal transport via ABC system (4:0) | ATP [cytosol] + Butanoyl-CoA [glyoxysome] + H2O [cytosol] => ADP [cytosol] + Butanoyl-CoA [cytosol] + H+ [cytosol] + Phosphate [cytosol] | several | - | - | -
formate transport out via proton symport, glyoxysomal | Formate [glyoxysome] + H+ [glyoxysome] => Formate [cytosol] + H+ [cytosol] | several | - | CRv4_Au5.s1.g1213.t1 or CRv4_Au5.s3.g11354.t1 or CRv4_Au5.s7.g14150.t1 | -
glyoxylate transport, peroxisomal | Glyoxylate [cytosol] <=> Glyoxylate [glyoxysome] | several | - | - | -
H2O transport, peroxisomal | H2O [cytosol] <=> H2O [glyoxysome] | several | - | CRv4_Au5.s12.g4049.t1 or CRv4_Au5.s17.g7269.t1 | -
NADH transport, glyoxysome | H+ [cytosol] + NADH [cytosol] <=> H+ [glyoxysome] + NADH [glyoxysome] | several | - | - | -
nad transport, glycosomal | NAD+ [glyoxysome] <=> NAD+ [cytosol] | several | - | - | -
Ammonium transporter, glyoxysomal | Ammonium [cytosol] <=> Ammonium [glyoxysome] | several | - | CRv4_Au5.s13.g4462.t1 or CRv4_Au5.s2.g9021.t1 or CRv4_Au5.s3.g10341.t1 or CRv4_Au5.s7.g14544.t1 or CRv4_Au5.s9.g15486.t1 | -
O2 transport glycosome | O2 [cytosol] <=> O2 [glyoxysome] | several | - | - | -
phosphate peroxisomal transport via proton symport | H+ [cytosol] + Phosphate [cytosol] <=> H+ [glyoxysome] + Phosphate [glyoxysome] | several | - | CRv4_Au5.s16.g6787.t1 or CRv4_Au5.s16.g6789.t1 or CRv4_Au5.s2.g8307.t1 or CRv4_Au5.s2.g9694.t1 | -
10-Formyltetrahydrofolate glyoxysomal transport via diffusion | 10-Formyltetrahydrofolate [cytosol] <=> 10-Formyltetrahydrofolate [glyoxysome] | several | - | - | -
Acetoacetate transport via diffusion, glyoxysome | Acetoacetate [cytosol] <=> Acetoacetate [glyoxysome] | several | - | - | -
acetaldehyde transport via diffusion, glyoxysome | Acetaldehyde [cytosol] <=> Acetaldehyde [glyoxysome] | several | - | - | -
Neutral amino acid transporter (ala-L), glyoxysomal | L-Alanine [cytosol] + Sodium [cytosol] <=> L-Alanine [glyoxysome] + Sodium [glyoxysome] | several | - | CRv4_Au5.s2.g9042.t1 | -
Amino acid transporter (ala-L), glyoxysomal | L-Alanine [cytosol] + H+ [cytosol] <=> L-Alanine [glyoxysome] + H+ [glyoxysome] | several | - | CRv4_Au5.s1.g1788.t1 or CRv4_Au5.s7.g14019.t1 | -
ethanol transport via diffusion, glyoxysome | Ethanol [cytosol] <=> Ethanol [glyoxysome] | several | - | - | -
FADH2 transport, glyoxysome | FADH2 [cytosol] <=> FADH2 [glyoxysome] | several | - | - | -
FAD transport by free diffusion, glyoxysome | FAD [cytosol] <=> FAD [glyoxysome] | several | - | - | -
glycolate transport, glyoxysome | Glycolate [cytosol] <=> Glycolate [glyoxysome] | several | - | - | -
Amino acid transporter (gly), glyoxysomal | Glycine [cytosol] + H+ [cytosol] <=> Glycine [glyoxysome] + H+ [glyoxysome] | several | - | CRv4_Au5.s1.g1788.t1 or CRv4_Au5.s7.g14019.t1 | -
hydrogen peroxide transport via diffusion, glyoxysome | Hydrogen peroxide [cytosol] <=> Hydrogen peroxide [glyoxysome] | several | - | - | -
5,10-Methenyltetrahydrofolate uptake carrier, glyoxysome | 5,10-Methenyltetrahydrofolate [cytosol] <=> H+ [glyoxysome] + 5,10-Methenyltetrahydrofolate [glyoxysome] | several | - | CRv4_Au5.s1.g1126.t1 | -
NADPH transport, glyoxysome | NADPH [cytosol] <=> NADPH [glyoxysome] | several | - | - | -
NADP transport, glyoxysome | NADP+ [cytosol] <=> NADP+ [glyoxysome] | several | - | - | -

Subsystem: Transport, glyoxysome